AGORA2 Enterococcus faecalis B4008: Starch and sucrose metabolism
Organism: Enterococcus faecalis B4008
10 reactions and 12 genes.

- cellobiose + H2O -> 2 D-glucose in the cytosol. 1,4-beta-D-Glucan glucohydrolase (EC 3.2.1.21), encoded by SQ5_RS11055 or SQ5_RS08145 or SQ5_RS09305 or SQ5_RS09280.
- H2O + alpha-Methyl-D-glucoside <-> D-glucose + methanol in the cytosol. beta-glucosidase (methyl-alpha-D-glucoside) (EC 3.2.1.21), encoded by SQ5_RS09280 or SQ5_RS09305 or SQ5_RS08145 or SQ5_RS11055.
- H2O + beta-Methylglucoside <-> D-glucose + methanol in the cytosol. beta-glucosidase (EC 3.2.1.21), encoded by SQ5_RS08145 or SQ5_RS11055 or SQ5_RS09280 or SQ5_RS09305.
- Maltose + phosphate <-> beta D-Glucose 1-phosphate + D-glucose in the cytosol. Maltose phosphorylase (EC 2.4.1.8), encoded by unknown gene and SQ5_RS07840.
- phosphate + Trehalose <-> beta D-Glucose 1-phosphate + D-glucose in the cytosol. alpha,alpha-Trehalose:orthophosphate beta-D-glucosyltransferase (EC 2.4.1.64), encoded by SQ5_RS07840 and unknown gene.
- H2O + Sucrose 6-phosphate -> D-Fructose + D-Glucose 6-phosphate in the cytosol. beta-fructofuranosidase (EC 3.2.1.26), no gene assigned.
- phosphate + alpha,alpha-Trehalose 6-phosphate <-> D-Glucose 1-phosphate + D-Glucose 6-phosphate in the cytosol. trehalose 6-phosphate:phosphate b-D-glucosyltransferase (EC 2.4.1.216), encoded by SQ5_RS18355.
- H2O + Maltose -> 2 D-glucose in the cytosol. Alpha-Glucosidase (EC 3.2.1.20), encoded by SQ5_RS09830 or SQ5_RS12075.
- H2O + Maltose 6-phosphate -> D-Glucose 6-phosphate + D-glucose in the cytosol. maltose-6-phosphate hydrolase (EC 3.2.1.122), no gene assigned.
- Acetyl-CoA + Maltose <-> Acetyl-maltose + CoA in the cytosol. maltose O-acetyltransferase (EC 2.3.1.79), encoded by SQ5_RS05185 or SQ5_RS17230 or SQ5_RS08440 or SQ5_RS17410.